Reactions with no subsystem in an organism or community that the file does not name (part 2 of 4)
Subsystem of 4_gapfilling_aucome (AuReMe/MeneVal), a genome-scale metabolic model of an organism or community that the file does not name. It holds 884 reactions and 947 genes.

- iron(III)-enterobactin complex + H2O → iron(III)-[N-(2,3-dihydroxybenzoyl)-L-serine trimer] complex + H+ in the cytosol. Ferric enterochelin esterase, encoded by (c0671) or (c1252).
- iron(III)-[N-(2,3-dihydroxybenzoyl)-L-serine trimer] complex + H2O + H+ → iron(III)-[(2,3-dihydroxybenzoylserine)2] complex + N-(2,3-dihydroxybenzoyl)-L-serine in the cytosol. RXN-20023, encoded by c0671.
- iron(III)-[(2,3-dihydroxybenzoylserine)2] complex + H2O + H+ → iron(III)-[N-(2,3-dihydroxybenzoyl)-L-serine] complex + N-(2,3-dihydroxybenzoyl)-L-serine in the cytosol. RXN-20024, encoded by c0671.
- maltose [extracellular] + ATP [cytosol] + H2O [cytosol] → maltose [cytosol] + ADP [cytosol] + phosphate [cytosol] + H+ [cytosol]. Maltose-ABC transport, encoded by c5005.
- H2O [cytosol] + ATP [cytosol] + L-arabinose [extracellular] → phosphate [cytosol] + ADP [cytosol] + H+ [cytosol] + L-arabinose [cytosol]. ABC-2-RXN, encoded by (c2312) or (c2683) or (c2314) or (c2313) or (c4677).
- Ni2+ [extracellular] + ATP [cytosol] + H2O [cytosol] → Ni2+ [cytosol] + ADP [cytosol] + phosphate [cytosol] + H+ [cytosol]. Nickel-ABC transport, encoded by (c4272) or (c4273) or (c4270) or (c4271) or (c4269).
- ATP [cytosol] + H2O [cytosol] + an alkylphosphonate [extracellular] → ADP [cytosol] + phosphate [cytosol] + an alkylphosphonate [cytosol] + H+ [cytosol]. ABC-23-RXN.cp, encoded by c5111.
- ATP [cytosol] + spermidine [extracellular] + H2O [cytosol] → ADP [cytosol] + phosphate [cytosol] + spermidine [cytosol] + H+ [cytosol]. Spermidine-ABC transport, encoded by c1477.
- glutathionylspermidine + H2O ⇌ glutathione + spermidine in the cytosol. gamma-L-Glutamyl-L-cysteinyl-glycine:spermidine amidase, encoded by c3725.
- 1-chloro-2,4-dinitrobenzene + glutathione → H+ + 2,4-dinitrophenyl-S-glutathione + chloride in the cytosol. GST-RXN, encoded by c2027.
- glycyl-glycine + glutathione → γ-L-glutamyl-glycylglycine + L-cysteinylglycine in the cytosol. Gamma-glutamyltranspeptidase precursor, encoded by c4236.
- 2 glutathione + S-sulfo-L-cysteine → glutathione disulfide + L-cysteine + sulfite + H+ in the cytosol. RXN-19629, encoded by (c1633) or (c0982).
- H+ + sulfite ⇌ hydrogensulfite in the cytosol. RXN-8315, no gene assigned.
- S-adenosyl-L-methionine + glutathione → S-methylglutathione + S-adenosyl-L-homocysteine + H+ in the cytosol. RXN-19922, encoded by c2299.
- thiarsahydroxy-[arsenate reductase] + glutathione + H+ → S-glutathionyl-thiarsahydroxy-[arsenate reductase] + H2O in the cytosol. Arsenate reductase, encoded by (c4301) or (c3012) or (c4433).
- S-glutathionyl-thiarsahydroxy-[arsenate reductase] + a glutaredoxin dithiol → S-arsorososulfanethiol-[arsenate reductase] + a [glutaredoxin]-glutathione disulfide + H2O in the cytosol. Arsenate reductase, encoded by (c4301) or (c3012) or (c4433).
- S-arsorososulfanethiol-[arsenate reductase] + 2 H2O → an [arsenate reductase]-L-cysteine + arsenite + H+ in the cytosol. Arsenate reductase, encoded by (c4301) or (c3012) or (c4433).
- an [arsenate reductase]-L-cysteine + arsenate + H+ → thiarsahydroxy-[arsenate reductase] + H2O in the cytosol. Arsenate reductase, encoded by (c4301) or (c3012) or (c4433).
- arsenite ⇌ arsenite2- + H+ in the cytosol. RXN-22316, no gene assigned.
- arsenite2- ⇌ arsenite3- + H+ in the cytosol. RXN-22317, no gene assigned.
- spermidine + 2-oxoglutarate ⇌ N-(3-aminopropyl)-4-aminobutanal + L-glutamate in the cytosol. RXN-22064, encoded by c3828.
- an aromatic amino acid + 2-oxoglutarate ⇌ an aromatic 2-oxo-acid + L-glutamate in the cytosol. Aromatic-amino-acid aminotransferase, encoded by c5031.
- an aliphatic α,ω-diamine + 2-oxoglutarate ⇌ L-glutamate + Aliphatic-Omega-Amino-Aldehydes in the cytosol. amine transaminase, encoded by c3828.
- a (6S)-5-formyltetrahydrofolate + ATP + L-glutamate → a (6S)-5-formyltetrahydrofolate + ADP + phosphate in the cytosol. RXN-6341, encoded by c2860.
- queuosine at position 34 of a tRNAAsp + ATP + L-glutamate → diphosphate + 2 H+ + glutamyl-queuosine at position 34 of a tRNAAsp + AMP in the cytosol. tRNA-queuosine glutamyltransferase, encoded by c0177.
- a [protein] C-terminal L-glutamate + L-glutamate + ATP → ADP + phosphate + H+ + a [protein] C-terminal α-L-glutamate-α-L-glutamate in the cytosol. Ribosomal protein S6 modification protein, encoded by c0985.
- ATP [cytosol] + putrescine [extracellular] + H2O [cytosol] → ADP [cytosol] + phosphate [cytosol] + putrescine [cytosol] + H+ [cytosol]. Putrescine-ABC transport, encoded by (c0988) or (c1477).
- ATP [cytosol] + phosphate [extracellular] + H2O [cytosol] → ADP [cytosol] + 2 phosphate [cytosol] + H+ [cytosol]. Orthophosphate-ABC transport, encoded by c4649.
- ATP [cytosol] + D-ribopyranose [extracellular] + H2O [cytosol] → ADP [cytosol] + phosphate [cytosol] + D-ribopyranose [cytosol] + H+ [cytosol]. Putative ribose ABC transporter, encoded by (c4017) or (c4677).
- aldehydo-D-ribose ⇌ D-ribopyranose in the cytosol. RXN-14883, no gene assigned.
- ATP [cytosol] + thiamine [extracellular] + H2O [cytosol] → ADP [cytosol] + phosphate [cytosol] + thiamine [cytosol] + H+ [cytosol]. Thiamin-ABC transport, encoded by c0082.
- pyridine + thiamine → heteropyrithiamine + 5-(2-hydroxyethyl)-4-methylthiazole in the cytosol. Thiamin:beta 2-methyl-4-aminopyrimidine-5-methenyltransferase, encoded by c0535.
- ATP [cytosol] + H2O [cytosol] + D-xylose [extracellular] → ADP [cytosol] + phosphate [cytosol] + H+ [cytosol] + D-xylose [cytosol]. xylose ABC transporter, encoded by (c2683) or (c4677) or (c2312) or (c2314) or (c2313).
- D-allose [extracellular] + ATP [cytosol] + H2O [cytosol] → D-allose [cytosol] + ADP [cytosol] + phosphate [cytosol] + H+ [cytosol]. D-Allose ABC transport, encoded by (c2683) or (c4677) or (c2312) or (c2314) or (c2313).
- ATP [cytosol] + cob(I)alamin [extracellular] + H2O [cytosol] → ADP [cytosol] + phosphate [cytosol] + cob(I)alamin [cytosol] + H+ [cytosol]. Vitamin B12 transport ATP-binding protein btuD, encoded by c2105.
- ATP + cob(I)alamin + H2O → adenosylcobalamin + diphosphate + phosphate in the cytosol. cob(I)alamin adenosyltransferase, encoded by c2984.
- taurine [extracellular] + ATP [cytosol] + H2O [cytosol] → taurine [cytosol] + ADP [cytosol] + phosphate [cytosol] + H+ [cytosol]. Taurine-ABC transport, encoded by (c0472) or (c0473).
- ATP [cytosol] + thiosulfate [extracellular] + H2O [cytosol] → ADP [cytosol] + phosphate [cytosol] + thiosulfate [cytosol] + H+ [cytosol]. Thiosulfate-ABC transport, encoded by c2956.
- a reduced thioredoxin + thiosulfate → sulfite + hydrogen sulfide + H+ + an oxidized thioredoxin in the cytosol. Putative thiosulfate sulfurtransferase ynjE precursor, encoded by (c2158) or (c4202).
- ATP [cytosol] + sulfate [extracellular] + H2O [cytosol] → ADP [cytosol] + sulfate [cytosol] + phosphate [cytosol] + H+ [cytosol]. Sulfate-ABC transport, encoded by c2956.
- H2O + an acetyl ester → an alcohol + acetate + H+ in the cytosol. Acetyl esterase, encoded by (c4189) or (c0596).
- an acyl-CoA + H2O → CoA + a carboxylate + H+ in the cytosol. ADP-dependent medium-chain-acyl-CoA hydrolase, encoded by (c0571) or (c0815) or (c1719).
- an N-acylated peptide + H2O → an N-acylated amino acid + a peptide in the cytosol. N-acylpeptide hydrolase, encoded by c1801.
- H2O + an acyl phosphate → phosphate + a carboxylate + H+ in the cytosol. Putative acylphosphatase, encoded by c1106.
- ATP → cyclic-AMP + diphosphate in the cytosol. Adenylate cyclase, encoded by (c4725) or (c3291) or (c3570) or (c3050) or (c3802).
- cyclic-AMP + H2O → H+ + AMP in the cytosol. Adenosine 3',5'-phosphate 5'-nucleotidohydrolase, encoded by c3778.
- an ADP-sugar + H2O → AMP + an α-D-aldose 1-phosphate + 2 H+ in the cytosol. ADP compounds hydrolase nudE, encoded by c4167.
- a primary alcohol + NAD+ ⇌ an aldehyde + NADH + H+ in the cytosol. ADH, encoded by c1911.
- an aldehyde + H2O + 2 an oxidized ferredoxin [iron-sulfur] cluster → a carboxylate + 3 H+ + 2 a reduced ferredoxin [iron-sulfur] cluster in the cytosol. AOR, encoded by c2067.
- 4 a reduced ferredoxin [iron-sulfur] cluster + acetylene + 8 ATP + 8 H2O → 4 an oxidized ferredoxin [iron-sulfur] cluster + H2 + 8 ADP + 8 phosphate + 4 H+ + ethene in the cytosol. RXN-20190, encoded by c2641.
- 2 H2 + dioxygen → 2 H2O in the cytosol. Knallgas reaction, encoded by c1115.
- formaldehyde + H2O + 2 an oxidized ferredoxin [iron-sulfur] cluster → formate + 3 H+ + 2 a reduced ferredoxin [iron-sulfur] cluster in the cytosol. RXN-21602, encoded by c2067.
- an [L-cysteine desulfurase]-S-sulfanyl-L-cysteine + a cytosine32 in tRNA + 2 a reduced ferredoxin [iron-sulfur] cluster + H+ + ATP → an [L-cysteine desulfurase]-L-cysteine + a 2-thiocytosine32 in tRNA + diphosphate + AMP + 2 an oxidized ferredoxin [iron-sulfur] cluster in the cytosol. L-cysteine:tRNA sulfurtransferase, encoded by c1818.
- H2O + 2 an oxidized ferredoxin [iron-sulfur] cluster + acetaldehyde → acetate + 3 H+ + 2 a reduced ferredoxin [iron-sulfur] cluster in the cytosol. RXN-21603, encoded by c2067.
- crotonaldehyde + H2O + 2 an oxidized ferredoxin [iron-sulfur] cluster → crotonate + 3 H+ + 2 a reduced ferredoxin [iron-sulfur] cluster in the cytosol. RXN-21604, encoded by c2067.
- 1-butanal + 2 an oxidized ferredoxin [iron-sulfur] cluster + H2O → butanoate + 3 H+ + 2 a reduced ferredoxin [iron-sulfur] cluster in the cytosol. RXN-21605, encoded by c2067.
- 1-propanal + H2O + 2 an oxidized ferredoxin [iron-sulfur] cluster → 2 a reduced ferredoxin [iron-sulfur] cluster + 3 H+ + propanoate in the cytosol. RXN-21606, encoded by c2067.
- propanoate + ATP + CoA ⇌ propanoyl-CoA + ADP + phosphate in the cytosol. Propionate--CoA ligase (ADP-forming), encoded by c3109.
- propanoyl-CoA + (S)-lactate ⇌ propanoate + (S)-lactoyl-CoA in the cytosol. Putative propionate CoA-transferase, encoded by (c2089) or (c5024).
- glutaraldehyde + H2O + 2 an oxidized ferredoxin [iron-sulfur] cluster → glutarate semialdehyde + 2 a reduced ferredoxin [iron-sulfur] cluster + 3 H+ in the cytosol. RXN-21607, encoded by c2067.
- a phosphate monoester + H2O → an alcohol + phosphate in the cytosol. Alkaline phosphatase precursor, encoded by (c3320) or (c0490).
- urea-1-carboxylate + H2O + 3 H+ → 2 ammonium + 2 CO2 in the cytosol. Urea-1-carboxylate amidohydrolase, encoded by (c0791) or (c0790).
- a monocarboxylic acid amide + H2O → a monocarboxylate + ammonium in the cytosol. Putative amidase, encoded by (c5274) or (c0716) or (c0369) or (c3784) or (c3411) or (c3725) or (c1067) or (c2457).
- an N-acylated aliphatic-L-amino acid + H2O → a carboxylate + an aliphatic L-amino acid in the cytosol. Acylase I, encoded by c4924.
- H2O + an N-modified aminoacyl-[tRNA] → an N-modified amino acid + H+ + an uncharged tRNA in the cytosol. Peptidyl-tRNA hydrolase, encoded by (c0382) or (c1662) or (c0230) or (c1669).
- ATP + H2O → ADP + phosphate + H+ in the cytosol. ATP phosphohydrolase (protein-secreting), encoded by c3540.
- H2O + a β-lactam → a substituted β-amino acid + H+ in the cytosol. Beta-lactamase precursor, encoded by (c3302) or (c0480) or (c5238).
- carbonic acid ⇌ H2O + CO2 in the cytosol. Carbonic acid hydro-lyase, encoded by (c0044) or (c0155) or (c1664).
- a carboxylic ester + H2O → an alcohol + a carboxylate + H+ in the cytosol. B-esterase, encoded by c4189.
- a CDP-diacylglycerol + H2O → a 1,2-diacyl-sn-glycerol 3-phosphate + CMP + 2 H+ in the cytosol. CDP-diacylglycerol pyrophosphatase, encoded by (c4870) or (c4940).
- a sulfatide + H2O → a cerebroside + H+ + sulfate in the cytosol. arylsulfatase A, encoded by c0022.
- citrate → oxaloacetate + acetate in the cytosol. Citrate lyase, encoded by (c0706) or (c0704).
- H2O + a ribonucleoside 2',3'-cyclic phosphate → a ribonucleoside 3'-phosphate + H+ in the cytosol. Putative conserved protein, encoded by (c4896) or (c5312).
- cytidine + GTP → H+ + CMP + GDP in the cytosol. Uridine kinase, encoded by c2593.
- a D-threo-aldose + NAD+ ⇌ a (2S,3R)-aldono-1,5-lactone + NADH + H+ in the cytosol. (2S,3R)-aldose dehydrogenase, encoded by c0413.
- H2O + D-cysteine → ammonium + pyruvate + hydrogen sulfide in the cytosol. D-Cysteine sulfide-lyase (deaminating), encoded by c2333.
- (2E,4Z)-deca-2,4-dienoyl-CoA + NADPH + H+ → (2E)-dec-2-enoyl-CoA + NADP+ in the cytosol. 2,4-dienoyl-CoA reductase (NADPH), encoded by c3839.
- 5,6-dihydrouracil + NAD+ ⇌ uracil + NADH + H+ in the cytosol. 5,6-Dihydrouracil:NAD+ oxidoreductase, encoded by c0524.
- uracil + FMN-N5-peroxide → FMN-N5-oxide + (Z)-3-ureidoacrylate in the cytosol. RXN-20707, encoded by c1149.
- D-serine → pyruvate + ammonium in the cytosol. D-serine dehydratase, encoded by c2901.
- a polyphosphate + H2O ⇌ an oligophosphate in the cytosol. endopolyphosphatase, encoded by c3311.
- a long-chain acyl ethyl ester + H2O → a long-chain fatty acid + ethanol + H+ in the cytosol. FAEES, encoded by c4189.
- N-formyl-L-methionine + H2O → L-methionine + formate in the cytosol. N-Formyl-L-methionine amidohydrolase, encoded by c4047.
- α-D-glucose 6-phosphate ⇌ β-D-glucose 6-phosphate in the cytosol. alpha-D-Glucose 6-phosphate ketol-isomerase, encoded by c4991.
- glucose-1,6-bisphosphate + a β-phosphoglucomutase + H+ ⇌ β-D-glucose 6-phosphate + a phosphorylated β-phosphoglucomutase in the cytosol. Putative beta-phosphoglucomutase, encoded by c1789.
- a phosphorylated β-phosphoglucomutase + β-D-glucopyranose 1-phosphate ⇌ glucose-1,6-bisphosphate + a β-phosphoglucomutase + H+ in the cytosol. Putative beta-phosphoglucomutase, encoded by c1789.
- a peptide with a penultimate glycine + H2O → a peptide with a C-terminal glycine + an amino acid in the cytosol. Gly-X carboxypeptidase, encoded by predicted_SF1332_vs_AE014075.1;predicted_EC042_1442_vs_AE014075.1.
- an amino acid + a 5-L-glutamyl-[peptide] → an α-(5-L-glutamyl)-amino acid + a peptide + 2 H+ in the cytosol. Gamma-glutamyltranspeptidase precursor, encoded by c4236.
- GDP + H2O → H+ + GMP + phosphate in the cytosol. GDP phosphohydrolase, encoded by c1513.
- a D-hexose + ATP → D-hexose 6-phosphate + ADP + H+ in the cytosol. Glucokinase, encoded by c2927.
- H2O + hippurate → glycine + benzoate in the cytosol. N-Benzoylglycine amidohydrolase, encoded by c4924.
- L-allo-threonine ⇌ glycine + acetaldehyde in the cytosol. Low-specificity L-threonine aldolase, encoded by c1003.
- L-threo-3-phenylserine ⇌ glycine + benzaldehyde in the cytosol. Low-specificity L-threonine aldolase, encoded by c1003.
- 4-hydroxy-L-threonine ⇌ glycine + glycolaldehyde in the cytosol. Low-specificity L-threonine aldolase, encoded by c1003.
- L-iditol + NAD+ ⇌ keto-L-sorbose + NADH + H+ in the cytosol. L-iditol:NAD+ 2-oxidoreductase, encoded by (c3067) or (c2178) or (c2181).
- NADP+ + L-idonate → 5-dehydro-D-gluconate + NADPH + H+ in the cytosol. L-idonate 2-dehydrogenase, encoded by c5368.
- D-gluconate + NAD+ ⇌ 5-dehydro-D-gluconate + NADH + H+ in the cytosol. RXN0-7101, encoded by c5367 and c0321.
- L-tartrate → H2O + oxaloacetate in the cytosol. L(+)-tartrate dehydratase, encoded by (c3812) or (c3813).
- H2O + a protein with a basic C-terminal amino-acid → a peptide + a basic amino acid in the cytosol. CPN, encoded by predicted_UTI89_C1597_vs_AE014075.1.
- a 1-acyl-sn-glycero-3-phosphocholine + H2O → H+ + a carboxylate + sn-glycero-3-phosphocholine in the cytosol. Lysophospholipase L2, encoded by c4747.
- GDP + H+ + α-D-mannose 1-phosphate → phosphate + GDP-α-D-mannose in the cytosol. Mannose-1-phosphate guanylyltransferase, encoded by (c2577) or (c2575) or (c2558).
- GDP-α-D-mannose + H2O → D-mannose + H+ + GDP in the cytosol. GDP-mannose mannosyl hydrolase, encoded by c2577.
- an N10-formyltetrahydrofolate + an L-methionyl-[initiator tRNAMet] → a tetrahydrofolate + an N-formyl-L-methionyl-[initiator tRNAmet] + H+ in the cytosol. Methionyl-tRNA formyltransferase, encoded by c4048.
- 2 H+ + 2 e- → H2 in the cytosol. Formate hydrogenlyase, encoded by (c3281) or (c3279) or (c3283) or (c3278) or (c3282).
- an N-acyl-neuraminate 9-phosphate + H2O → an N-acyl-neuraminate + phosphate in the cytosol. N-acylneuraminate-9-phosphatase, encoded by c3958.
- 2 H+ + riboflavin + NADPH → reduced riboflavin + NADP+ in the cytosol. FMN reductase, encoded by (c4636) or (c1144) or (c1894) or (c1080) or (c4791).
- a nucleoside triphosphate + H2O → phosphate + a nucleoside diphosphate + H+ in the cytosol. ATP phosphohydrolase (protein-secreting), encoded by (c2986) or (c3540).
- a single-stranded RNA + phosphate ⇌ a single-stranded RNA + a nucleoside diphosphate in the cytosol. Polyribonucleotide nucleotidyltransferase, encoded by (c4027) or (c3920).
- a ribonucleic acid + phosphate ⇌ a ribonucleic acid + a nucleoside diphosphate in the cytosol. Ribonuclease PH, encoded by c4467.
- a nucleoside triphosphate + a ribonucleic acid ⇌ diphosphate + a ribonucleic acid in the cytosol. DNA-directed RNA polymerase alpha chain, encoded by (c4056) or (c4474) or (c4944) or (c4945) or (c4824) or (c4331) or (c5017) or (c5113).
- ATP + a ribonucleic acid → diphosphate + a ribonucleic acid in the cytosol. Poly(A) polymerase, encoded by c0176.
- a ribonucleic acid + H2O → a nucleoside 5'-monophosphate in the cytosol. RXN0-4223, encoded by c2045.
- a nucleoside triphosphate + H2O → H+ + a nucleoside 5'-monophosphate + diphosphate in the cytosol. nucleoside-triphosphate diphosphatase, encoded by c3346.
- enol-oxaloacetate → oxaloacetate in the cytosol. Fumarate hydratase class I, aerobic, encoded by c2004.
- a [protein]-L-proline (ω = 180) ⇌ a [protein]-L-proline (ω = 0) in the cytosol. FKBP-type 22 kDa peptidyl-prolyl cis-trans isomerase, encoded by (c5306) or (c4121) or (c0066) or (c0557) or (c4123) or (c0551) or (c0641) or (c4138) or (c4697) or (c0032).
- 2 a phenolic donor + hydrogen peroxide → 2 H2O + 2 a phenoxyl radical of a phenolic donor in the cytosol. Japanese radish peroxidase, encoded by (c3008) or (c4900).
- 3-phenyl-2-oxopropanoate ⇌ enol-phenylpyruvate in the cytosol. Phenylpyruvate keto-enol-isomerase, no gene assigned.
- L(or D)-O-phosphoserine + H2O + H+ → serine + phosphate in the cytosol. Phosphoserine phosphatase, encoded by (c5473) or (c3007) or (c4619).
- H2O + a purine ribonucleoside → D-ribofuranose + a purine base in the cytosol. ANase, encoded by c2696.
- aldehydo-D-ribose ⇌ D-ribofuranose in the cytosol. RXN-14882, no gene assigned.
- pyrazinamide + H2O → ammonium + pyrazine-2-carboxylate in the cytosol. Pyrazinamidase/nicotinamidase, encoded by (c5274) or (c0369) or (c3784) or (c3411) or (c0716) or (c3725) or (c1067) or (c2172) or (c2457).
- 2 H2O + NAD+ + (S)-1-pyrroline-5-carboxylate → H+ + L-glutamate + NADH in the cytosol. 1-pyrroline-5-carboxylate dehydrogenase, encoded by c1151.
- H+ + NADPH + 2 a quinone → NADP+ + 2 a semiquinone in the cytosol. Quinone oxidoreductase, encoded by c5020.
- a C-nitro compound + 2 NADPH + 2 H+ → a hydroxylamino group-containing compound + 2 NADP+ + H2O in the cytosol. Oxygen-insensitive NADPH nitroreductase, encoded by c0984.
- an organic hydroperoxide + NADH + H+ → an alcohol + H2O + NAD+ in the cytosol. Alkyl hydroperoxide reductase C22 protein, encoded by (c0694) or (c0695).
- a reduced thioredoxin + a ribonucleoside diphosphate → a 2'-deoxyribonucleoside 5'-diphosphate + an oxidized thioredoxin + H2O in the cytosol. Ribonucleoside-diphosphate reductase 1, encoded by (c2777) or (c3229) or (c2776) or (c3228) or (c3348).
- a pyrimidine nucleoside + H2O + H+ → a pyrimidine base + D-ribofuranose in the cytosol. N-ribosylpyrimidine nucleosidase, encoded by c2696.
- ATP + ribulose ⇌ ADP + L(or D)-ribulose 5-phosphate + H+ in the cytosol. L-ribulokinase, encoded by c0075.
- CoA + an apo-AsbD acyl-carrier protein ⇌ adenosine 3',5'-bisphosphate + a holo-[AsbD acyl-carrier protein] + H+ in the cytosol. Holo-[acyl-carrier protein] synthase, encoded by (c4268) or (c3087).
- adenosine 3',5'-bisphosphate + H2O → phosphate + AMP in the cytosol. Adenosine 3',5'-bisphosphate 3'(2')-phosphohydrolase, encoded by c5313.
- an apo-[VibB aryl-carrier protein] + CoA ⇌ a holo-[VibB aryl-carrier protein] + adenosine 3',5'-bisphosphate + H+ in the cytosol. Holo-[acyl-carrier protein] synthase, encoded by (c4268) or (c3087) or (c4635).
- 2,3-dihydroxybenzoate + a holo-[VibB aryl-carrier protein] + ATP → a 2,3-dihydroxybenzoyl-[VibB] + AMP + diphosphate in the cytosol. RXN-19448, encoded by c0681.
- 7,8-dihydromonapterin → glycolaldehyde + 6-(hydroxymethyl)-7,8-dihydropterin in the cytosol. Dihydroneopterin aldolase, encoded by (c3808) or (c2846).
- a myo-inositol monophosphate + H2O → myo-inositol + phosphate in the cytosol. Inositol-1-monophosphatase, encoded by (c3059) or (c1137).
- 1D-myo-inositol 5-monophosphate + H2O → myo-inositol + phosphate in the cytosol. Inositol-1-monophosphatase, encoded by (c3059) or (c1137).
- 1D-myo-inositol 6-monophosphate + H2O → myo-inositol + phosphate in the cytosol. Inositol-1-monophosphatase, encoded by (c3059) or (c1137).
- S-adenosyl-L-methionine + a 2-demethylmenaquinol → S-adenosyl-L-homocysteine + a menaquinol + H+ in the cytosol. 2-demethylmenaquinone methyltransferase, encoded by c4782.
- 2 a menaquinol [cytosol] + 4 H+ [cytosol] + dioxygen [cytosol] → 2 a menaquinone [cytosol] + 4 H+ [extracellular] + 2 H2O [cytosol]. Cytochrome BD-II oxidase, encoded by (c1119) or (c1120).
- a menaquinone + NADH + H+ → a menaquinol + NAD+ in the cytosol. RXN-20991, encoded by (c2829) or (c2825) or (c2826) or (c2819) or (c2828) or (c2822) or (c2821) or (c2827) or (c2823) or (c2818) or (c2824) or (c2817) or (c2820).
- a menaquinone + NADH + H+ → a menaquinol + NAD+ in the cytosol. RXN0-5388, encoded by (c2829) or (c2825) or (c2826) or (c2819) or (c2828) or (c2822) or (c2821) or (c2827) or (c2823) or (c2818) or (c2824) or (c2817) or (c2820).
- wound RNA + ATP + H2O → an unwound RNA + ADP + phosphate + H+ in the cytosol. ATP-dependent RNA helicase srmB, encoded by (c1840) or (c3100) or (c0181) or (c0880) or (c4700) or (c1817) or (c0070) or (c3916).
- H2O + a supercoiled duplex DNA + ATP → ADP + phosphate + H+ + 2 a single stranded DNA in the cytosol. ATP-dependent DNA helicase recG, encoded by (c4698) or (c1099) or (c4223 and c4744) or (c4477) or (c4734) or (c0883) or (c5026).
- a single stranded DNA + H2O → a ribonucleoside 5'-monophosphate + a single-stranded oligodeoxyribonucleotide in the cytosol. Exodeoxyribonuclease VII small subunit, encoded by (c3028) or (c0533).
- a ribonucleoside 5'-monophosphate + H2O → a ribonucleoside + phosphate in the cytosol. Adenosine 5'-monophosphate phosphohydrolase, encoded by (c2832) or (c5454) or (c4898) or (c4895) or (c0600).
- a single stranded DNA + H2O → a 5'-phosphooligonucleotide in the cytosol. Endonuclease IV, encoded by c2694.
- a single stranded DNA + a ribonucleoside triphosphate → ssDNA/pppN(pN)n-1 hybrid + diphosphate in the cytosol. DNA primase, encoded by (c1495) or (c3817).
- hydantoin + H2O ⇌ N-carbamoylglycine + H+ in the cytosol. RXN-11217, encoded by c3451.
- 2 a peptidoglycan dimer (meso-diaminopimelate containing) → a peptidoglycan with D,D cross-links (meso-diaminopimelate containing) + D-alanine in the cytosol. peptidoglycan transpeptidase (Gram-negative bacteria), encoded by (c0722) or (c3939) or (c0924) or (c2452) or (c2538).
- N,N'-diacetylchitobiose + H2O → N-acetyl-β-D-glucosaminyl-(1→4)-D-glucosamine + acetate in the cytosol. 2-(acetylamino)-4-O-[2-(acetylamino)-2-deoxy-beta-D-glucopyranosyl]-2-deoxy-D-glucopyranose acetylhydrolase, encoded by c2132.
- an isoprenoid diphosphate + 4-Hydroxybenzoate → a 4-hydroxy-3-polyprenylbenzoate + diphosphate in the cytosol. 4-hydroxybenzoate nonaprenyltransferase, encoded by c5010.
- a 4-hydroxy-3-polyprenylbenzoate + H+ → a 2-(all-trans-polyprenyl)phenol + CO2 in the cytosol. RXN-15309, encoded by c4790.
- a 2-(all-trans-polyprenyl)phenol + dioxygen + NADPH + H+ → a 3-(all-trans-polyprenyl)benzene-1,2-diol + H2O + NADP+ in the cytosol. RXN-18459, encoded by c4784.
- S-adenosyl-L-methionine + a guanine745 in 23S rRNA → an N1-methylguanine745 in 23S rRNA + H+ + S-adenosyl-L-homocysteine in the cytosol. Ribosomal RNA large subunit methyltransferase A, encoded by c2229.
- S-adenosyl-L-methionine + a guanine2445 in 23S rRNA → an N2-methylguanine2445 in 23S rRNA + S-adenosyl-L-homocysteine + H+ in the cytosol. 23S rRNA (guanine2445-N2)-methyltransferase, encoded by c5450.
- S-adenosyl-L-methionine + a guanine1207 in 16S rRNA → S-adenosyl-L-homocysteine + an N2-methylguanine1207 in 16S rRNA + H+ in the cytosol. Ribosomal RNA small subunit methyltransferase C, encoded by c5450.
- S-adenosyl-L-methionine + guanosine2251 in 23S rRNA → 2-O-methylguanosine2251 in 23S rRNA + S-adenosyl-L-homocysteine + H+ in the cytosol. 23S rRNA (guanosine2251-2'-O)-methyltransferase, encoded by c5264.
- S-adenosyl-L-methionine + a cytosine967 in 16S rRNA → a 5-methylcytosine967 in 16S rRNA + S-adenosyl-L-homocysteine + H+ in the cytosol. 16S rRNA (cytosine967-C5)-methyltransferase, encoded by c4049.
- S-adenosyl-L-methionine + a cytosine1407 in 16S rRNA → S-adenosyl-L-homocysteine + a 5-methylcytosine1407 in 16S rRNA + H+ in the cytosol. 16S rRNA (cytosine1407-C5)-methyltransferase, encoded by c2244.
- S-adenosyl-L-methionine + a guanine748 in 23S rRNA → S-adenosyl-L-homocysteine + an N1-methylguanine748 in 23S rRNA + H+ in the cytosol. 23S rRNA (guanine748-N1)-methyltransferase, encoded by c2229.
- S-adenosyl-L-methionine + a uracil747 in 23S rRNA → a 5-methyluracil747 in 23S rRNA + S-adenosyl-L-homocysteine + H+ in the cytosol. 23S rRNA (uracil747-C5)-methyltransferase, encoded by c0992.
- S-adenosyl-L-methionine + a uracil1939 in 23S rRNA → a 5-methyluracil1939 in 23S rRNA + S-adenosyl-L-homocysteine + H+ in the cytosol. 23S rRNA (Uracil-5-)-methyltransferase rumA, encoded by c3348.
- 4 S-adenosyl-L-methionine + adenine1518/adenine1519 in 16S rRNA → 4 S-adenosyl-L-homocysteine + 4 H+ + N6-dimethyladenine1518/N6-dimethyladenine1519in 16S rRNA in the cytosol. 16S rRNA (adenine1518-N6/adenine1519-N6)-dimethyltransferase, encoded by c0064.
- S-adenosyl-L-methionine + a guanine1835 in 23S rRNA → S-adenosyl-L-homocysteine + an N2-methylguanine1835 in 23S rRNA + H+ in the cytosol. 23S rRNA (guanine1835-N2)-methyltransferase, encoded by c5450.
- S-adenosyl-L-methionine + a cytidine1402 in 16S rRNA → S-adenosyl-L-homocysteine + an N4-methylcytidine1402 in 16S rRNA + H+ in the cytosol. 16S rRNA (cytosine1402-N4)-methyltransferase, encoded by c0100.
- S-adenosyl-L-methionine + a 3-demethyubiquinol → an ubiquinol + S-adenosyl-L-homocysteine + H+ in the cytosol. 3-demethylubiquinone-9 3-methyltransferase, encoded by (c4782) or (c2774).
- 2 an ubiquinol [cytosol] + dioxygen [cytosol] + 8 H+ [cytosol] → 2 a ubiquinone [cytosol] + 8 H+ [extracellular] + 2 H2O [cytosol]. Cytochrome O ubiquinol oxidase protein cyoD, encoded by (c0542) or (c0541) or (c0543) or (c0540) or (c0539).
- 2 superoxide [extracellular] + a ubiquinone [cytosol] + 2 H+ [cytosol] → 2 dioxygen [extracellular] + an ubiquinol [cytosol]. Cytochrome b561 homolog 2, encoded by (c1323) or (c1844).
- dioxygen [extracellular] → dioxygen [cytosol]. TransportSeed-OXYGEN-MOLECULE, no gene assigned.
- dioxygen + H2O + an Nα-methyl L-amino acid → an L-amino acid + formaldehyde + hydrogen peroxide in the cytosol. N-methyl-L-amino-acid oxidase, encoded by c1326.
- an L-amino acid ⇌ a D-amino acid in the cytosol. L-amino acid racemase, encoded by (c4151) or (c3537).
- a methylated nucleobase within DNA + dioxygen + 2-oxoglutarate → a nucleobase within DNA + CO2 + formaldehyde + succinate in the cytosol. Alkylated DNA repair protein alkB, encoded by c2753.
- an organic molecule + H2O + 2 dioxygen → an alcohol + 2 superoxide + 2 H+ in the cytosol. Possible hypoxanthine oxidase xdhD, encoded by c3459.
- thymine + dioxygen + FMNH2 + NADH → (Z)-2-methylureidoacrylate + H2O + FMN + H+ + NAD+ in the cytosol. pyrimidine oxygenase, encoded by c1149.
- FMNH2 + dioxygen + isethionate → glycolaldehyde + sulfite + FMN + 2 H+ + H2O in the cytosol. Alkanesulfonate monooxygenase, encoded by c1078.
- 3-(N-morpholino)propanesulfonate + FMNH2 + dioxygen → 3-(N-morpholino)propanal + sulfite + H2O + FMN + 2 H+ in the cytosol. Alkanesulfonate monooxygenase, encoded by c1078.
- 2 2,6-dimethoxyphenol + dioxygen → 3,3',5,5'-tetramethoxydiphenoquinone + 2 H2O in the cytosol. RXN-17944, encoded by c0152.
- an N1-methyladenine in DNA + 2-oxoglutarate + dioxygen → an adenine in DNA + CO2 + formaldehyde + succinate in the cytosol. Alkylated DNA repair protein alkB, encoded by c2753.
- S-adenosyl-L-methionine + an adenine in DNA → S-adenosyl-L-homocysteine + an N6-methyladenine in DNA + H+ in the cytosol. Hypothetical adenine-specific methylase yhdJ, encoded by (c5424) or (c4028) or (c4157) or (c2876) or (c0941).
- an N3-methylcytosine in DNA + 2-oxoglutarate + dioxygen → a cytosine in DNA + CO2 + formaldehyde + succinate + H+ in the cytosol. Alkylated DNA repair protein alkB, encoded by c2753.
- S-adenosyl-L-methionine + a cytosine in DNA → a 5-methylcytosine in DNA + S-adenosyl-L-homocysteine + H+ in the cytosol. DNA-cytosine methyltransferase, encoded by (c4028) or (c2380) or (c5424).
- 1-methyl-dAMP + 2-oxoglutarate + dioxygen → dAMP + formaldehyde + succinate + CO2 in the cytosol. Alkylated DNA repair protein alkB, encoded by c2753.
- FMNH2 + dioxygen → FMN-N5-peroxide + 2 H+ in the cytosol. RXN-22443, encoded by c1149.
- thymine + FMN-N5-peroxide → (Z)-2-methylureidoacrylate + FMN-N5-oxide in the cytosol. RXN-20708, encoded by c1149.
- 4 Fe2+ + 4 H+ + dioxygen → 4 Fe3+ + 2 H2O in the cytosol. Bacterioferritin, encoded by (c4107) or (c2321) or (c0152) or (c0898).
- Fe3+ + enterobactin → iron(III)-enterobactin complex + 6 H+ in the cytosol. RXN-20002, no gene assigned.
- triglucosyl-enterobactin + Fe3+ → iron(III)-[triglucosyl-enterobactin] complex + 6 H+ in the cytosol. RXN-20015, no gene assigned.
- 2,3-dihydroxybenzoate + dioxygen → 2 H+ + 2-carboxymuconate in the cytosol. RXN0-2943, encoded by c0152.
- 4 Cu+ + 4 H+ + dioxygen → 4 Cu2+ + 2 H2O in the cytosol. Cuprous Oxidase (Cu+1), encoded by c0152.
- Cu2+ [cytosol] + ATP [cytosol] + H2O [cytosol] → Cu2+ [extracellular] + phosphate [cytosol] + H+ [cytosol] + ADP [cytosol]. Copper-transporting P-type ATPase, encoded by c0604.
- Cu2+ [extracellular] → Cu2+ [cytosol]. TransportSeed-CU+2, no gene assigned.
- dioxygen + H2O + N-methyl-L-tryptophan → formaldehyde + L-tryptophan + hydrogen peroxide in the cytosol. N-methyl-L-tryptophan oxidase, encoded by c1326.
- L-tryptophan + H2O → ammonium + indole + pyruvate in the cytosol. Tryptophanase, encoded by c4631.
- 1-butanesulfonate + dioxygen + FMNH2 → 1-butanal + sulfite + H2O + FMN + 2 H+ in the cytosol. Alkanesulfonate monooxygenase, encoded by c1078.
- 1-methyl-dATP + 2-oxoglutarate + dioxygen → dATP + formaldehyde + succinate + CO2 in the cytosol. Alkylated DNA repair protein alkB, encoded by c2753.
- dATP + 2 hydroxyl radical → H2O + 2-hydroxy-dATP in the cytosol. RXN-14290, no gene assigned.
- 2-hydroxy-dATP + H2O → diphosphate + H+ + 2-hydroxy-dAMP in the cytosol. (2'-deoxy) ribonucleoside 5'-triphosphate pyrophosphohydrolase, encoded by c2160.
- dATP + H2O → dAMP + diphosphate + H+ in the cytosol. dATP pyrophosphohydrolase, encoded by c2279.
- 2 a uridine34 in tRNA + dioxygen → 2 a 5-hydroxyuridine34 in tRNA in the cytosol. RXN0-7349, encoded by c1321.
- N1-methyladenine + dioxygen + 2-oxoglutarate → CO2 + adenine + formaldehyde + succinate in the cytosol. Alkylated DNA repair protein alkB, encoded by c2753.
- adenine + 2 hydroxyl radical → isoguanine + H2O in the cytosol. RXN-15139, no gene assigned.
- 2-oxoglutarate + an N1-ethyladenine in DNA + dioxygen → CO2 + an adenine in DNA + acetaldehyde + succinate in the cytosol. Alkylated DNA repair protein alkB, encoded by c2753.
- dioxygen + an (S)-2-hydroxycarboxylate → hydrogen peroxide + a 2-oxo carboxylate in the cytosol. (S)-2-hydroxy-acid oxidase, encoded by (c3709) or (c0422).
- a reduced electron-transfer flavoprotein + a ubiquinone → an ubiquinol + an oxidized electron-transfer flavoprotein + H+ in the cytosol. ETF-QO, encoded by c0053.
- glutaryl-CoA + an oxidized electron-transfer flavoprotein + 2 H+ → crotonyl-CoA + CO2 + a reduced electron-transfer flavoprotein in the cytosol. glutaryl coenzyme A dehydrogenase, encoded by c2097.
- a reduced electron-transfer flavoprotein + ubiquinone-6 → ubiquinol-6 + an oxidized electron-transfer flavoprotein + H+ in the cytosol. 1.5.5.1-RXN-YEAST, encoded by c0053.
- a long-chain 2,3,4-saturated fatty acyl CoA + an oxidized electron-transfer flavoprotein + H+ → a reduced electron-transfer flavoprotein + a long-chain (2E)-2-enoyl-CoA in the cytosol. acyl CoA dehydrogenase, encoded by c0371.
- ammonia + H+ ⇌ ammonium in the cytosol. RXN-11811, no gene assigned.
- a uridine516 in 16S rRNA → a 16S rRNA pseudouridine516 in the cytosol. Ribosomal small subunit pseudouridine synthase A, encoded by c2720.
- uridine2457 in 23S rRNA → a pseudouridine2457 in 23S rRNA in the cytosol. Ribosomal large subunit pseudouridine synthase D, encoded by (c3116) or (c4988) or (c1514).
- a uridine2604 in 23S rRNA → a pseudouridine2604 in 23S rRNA in the cytosol. Ribosomal large subunit pseudouridine synthase D, encoded by (c3116) or (c4988).
- uridine2605 in 23S rRNA → a pseudouridine2605 in 23S rRNA in the cytosol. Ribosomal large subunit pseudouridine synthase D, encoded by (c3116) or (c1734) or (c4988) or (c1716).
- a 23S rRNA uridine1911/1915/1917 → a pseudouridine1911/1915/1917 in 23S rRNA in the cytosol. Ribosomal large subunit pseudouridine synthase D, encoded by (c3116) or (c4988).
- uridine955/2504/2580 in 23S rRNA → a pseudouridine955/2504/2580 in 23S rRNA in the cytosol. Ribosomal large subunit pseudouridine synthase C, encoded by (c3116) or (c4988) or (c1355).
- a uridine55 in tRNA → a pseudouridine55 in tRNA in the cytosol. Pus10, encoded by (c3357) or (c3922).
- a uridine65 in tRNA → a pseudouridine65 in tRNA in the cytosol. TruC, encoded by (c3357) or (c3922).
- a uridine13 in tRNA → a pseudouridine13 in tRNA in the cytosol. Pus7 protein, encoded by (c3357) or (c3312) or (c3922).
- a uridine32 in tRNA → a pseudouridine32 in tRNA in the cytosol. Ribosomal large subunit pseudouridine synthase D, encoded by (c4988) or (c3116) or (c3357) or (c0069) or (c3922).
- uridine746 in 23S rRNA → a pseudouridine746 in 23S rRNA in the cytosol. 23S RNA PSI746 synthase, encoded by (c0069) or (c3116) or (c1514) or (c4988).
- an α-D-galactoside + H2O → α-D-galactopyranose + a non galactosylated galactose acceptor in the cytosol. Alpha-galactosidase, encoded by (c5124) or (c1174) or (c1920).
- 1-palmitoyl-2-linoleoyl-phosphatidylcholine + H2O → 1-linoleoyl-sn-glycero-3-phosphocholine + palmitate + H+ in the cytosol. Phospholipase A1 precursor, encoded by c4742.
- palmitate + a soluble [acyl-carrier protein] + ATP → a palmitoyl-[acp] + AMP + diphosphate in the cytosol. acyl-[acyl-carrier-protein] synthetase  (n-C16:0), encoded by c3431.
- an oxidized flavin + NADH + H+ → a reduced flavin + NAD+ in the cytosol. Putative flavin:NADH reductase ycdH, encoded by c1144.
- S-adenosyl-L-methionine + a guanine37 in tRNA → an N1-methylguanine37 in tRNA + S-adenosyl-L-homocysteine + H+ in the cytosol. tRNA (Guanine-N(1)-)-methyltransferase, encoded by c3128.
- S-adenosyl-L-methionine + a guanine9 in tRNA → an N1-methylguanine9 in tRNA + S-adenosyl-L-homocysteine + H+ in the cytosol. S-adenosyl-L-methionine:tRNA (guanine9-N1)-methyltransferase, encoded by c3128.
- an L-asparaginyl-[tRNAAsn] + H2O → L-asparagine + tRNAAsn + H+ in the cytosol. L-asparaginyl-tRNAasn hydrolase, encoded by (c1662) or (c1669) or (c0230) or (c0382).
- L-asparagine ⇌ D-asparagine in the cytosol. RXN-20896, encoded by (c4151) or (c3537).
- (2R,3S)-3-isopropylmalate ⇌ (2S)-2-isopropylmalate in the cytosol. 3-isopropylmalate dehydratase, encoded by (c0087) or (c0089).
- phosphatidylglycerolphosphate (1-oleoyl, 2-palmitoyl) + H2O → 1-oleoyl-2-palmitoyl-phosphatidylglycerol + phosphate in the cytosol. Phosphatidylglycerophosphatase A, encoded by (c1747) or (c2711) or (c0529).
- H+ + 2-iminoacetate + H2O → glyoxylate + ammonium in the cytosol. RXN-13329, no gene assigned.
- uroporphyrinogen-III + 2 S-adenosyl-L-methionine → precorrin-2 + 2 S-adenosyl-L-homocysteine + H+ in the cytosol. Putative uroporphyrin-III C-methyltransferase, encoded by (c4144) or (c4722) or (c2197) or (c4263).